One subsystem of model (cdalldorf/coralme), a genome-scale metabolic model of an organism or community that the file does not name: 9 reactions and 3 genes.
The model file names no subsystems; reactions are grouped by the subsystem or pathway that their identifiers have in BiGG, VMH, KEGG or MetaCyc, so a group may be only a fragment of its pathway.

1. TRNA guanosine34 transglycosylase  trnaasp, EC 2.4.2.29
   7-aminomethyl-7-deazaguanine + TRNA(Asp) -> Guanine + TRNA Asp preQ1 modified  (cytosol)
   Genes: G_PA14_14600

2. S adenosylmethioninetRNA ribosyltransferase isomerase  trnaasp, EC 2.4.99.17
   S-Adenosyl-L-methionine + TRNA Asp preQ1 modified -> Adenine + 2 H+ + L-Methionine + Trnaasp epoxyqueuosine34  (cytosol)
   Genes: G_PA14_14590

3. Epoxyqueuosine reductase  trnaasp, EC 1.17.99.6
   H+ + NADH + Trnaasp epoxyqueuosine34 -> H2O + NAD+ + TRNA asp queuosine34  (cytosol)
   Genes: G_PA14_65400

4. TRNA guanosine34 transglycosylase  trnatyr, EC 2.4.2.29
   7-aminomethyl-7-deazaguanine + TRNA(Tyr) -> Guanine + TRNA Tyr preQ1 modified  (cytosol)
   Genes: G_PA14_14600

5. S adenosylmethioninetRNA ribosyltransferase isomerase  trnatyr, EC 2.4.99.17
   S-Adenosyl-L-methionine + TRNA Tyr preQ1 modified -> Adenine + 2 H+ + L-Methionine + Trnatyr epoxyqueuosine34  (cytosol)
   Genes: G_PA14_14590

6. Epoxyqueuosine reductase  trnatyr, EC 1.17.99.6
   H+ + NADH + Trnatyr epoxyqueuosine34 -> H2O + NAD+ + TRNA tyr queuosine34  (cytosol)
   Genes: G_PA14_65400

7. TRNA guanosine34 transglycosylase  trnahis, EC 2.4.2.29
   7-aminomethyl-7-deazaguanine + TRNA(His) -> Guanine + L Histidyl tRNA His preQ1 modified  (cytosol)
   Genes: G_PA14_14600

8. S adenosylmethioninetRNA ribosyltransferase isomerase  trnahis, EC 2.4.99.17
   S-Adenosyl-L-methionine + L Histidyl tRNA His preQ1 modified -> Adenine + 2 H+ + L-Methionine + L Histidyl tRNA His epoxyqueuosine34  (cytosol)
   Genes: G_PA14_14590

9. Epoxyqueuosine reductase  trnahis, EC 1.17.99.6
   H+ + NADH + L Histidyl tRNA His epoxyqueuosine34 -> H2O + NAD+ + L Histidyl tRNA His queuosine34  (cytosol)
   Genes: G_PA14_65400

Genes: G_PA14_14600, G_PA14_14590, G_PA14_65400

Subsystem: Cofactor and Prosthetic Group Biosynthesis, Queuosine biosynthesis